1196184.3 (emmamglass/PATHGENN): Glutathione metabolism
Organism: Listeria monocytogenes serotype 1/2a str. 08-6997
8 reactions and 7 genes.
The model file names no subsystems; reactions are grouped by the subsystem or pathway that their identifiers have in BiGG, VMH, KEGG or MetaCyc, so a group may be only a fragment of its pathway.
The model names genes by KEGG entries, such as cct:CC1_08810. These are probably homologs, not this organism's own genes.

1. (5-L-Glutamyl)-L-amino-acid 5-glutamyltransferase (cyclizing), EC 2.3.2.4
   (5-L-Glutamyl)-L-amino acid <=> L-Amino acid + 5-Oxoproline  (cytosol)
   Genes: cct:CC1_08810

2. Isocitrate Dehydrogenase (Nadp+), EC 1.1.1.42
   NADP + Isocitrate => NADPH + CO2 + 2-Oxoglutarate  (cytosol)
   Genes: lmo:lmo1566

3. Cytosol Aminopeptidase, EC 3.4.11.1, 3.4.11.2, 3.4.11.23
   R-S-Cysteinylglycine + H2O <=> R-S-Alanine + Glycine  (cytosol)
   Genes: btho:Btheta7330_01445

4. L-cysteinylglycine dipeptidase, EC 3.4.11.1, 3.4.11.2, 3.4.11.23
   Cys-Gly + H2O <=> Glycine + L-Cysteine  (cytosol)
   Genes: btho:Btheta7330_01445

5. Gamma-Glutamylcysteine Synthetase, EC 6.3.2.2
   ATP + L-Glutamate + L-Cysteine => ADP + Phosphate + H+ + gamma-Glutamylcysteine  (cytosol)
   Genes: lmo:lmo2770

6. (5-L-Glutamyl)-L-amino-acid 5-glutamyltransferase (cyclizing), EC 2.3.2.4
   gamma-Glutamylcysteine => L-Cysteine + 5-Oxoproline  (cytosol)
   Genes: cct:CC1_08810

7. Glutathione Reductase (Nadph), EC 1.6.4.2, 1.8.1.7
   Oxidized glutathione + NADPH + H+ <=> NADP + 2 GSH  (cytosol)
   Genes: lmn:LM5578_0987 or lmn:LM5578_1574

8. GLUTATHIONE PEROXIDASE 6, EC 1.11.1.9
   H2O2 + 2 GSH => 2 H2O + Oxidized glutathione  (cytosol)
   Genes: lmn:LM5578_1065

Genes: cct:CC1_08810, lmn:LM5578_0987, lmn:LM5578_1574, lmo:lmo2770, lmn:LM5578_1065, lmo:lmo1566, btho:Btheta7330_01445